AAA044N04_SEED_model (celawson87/reverseEcology): Fatty acid elongation
Organism: an organism or community that the file does not name
18 reactions and 4 genes.
The model file names no subsystems; reactions are grouped by the subsystem or pathway that their identifiers have in BiGG, VMH, KEGG or MetaCyc, so a group may be only a fragment of its pathway.

reaction | equation | compartment | EC | gene rule | PMID
(S)-3-Hydroxytetradecanoyl-CoA hydro-lyase | (S)-3-Hydroxytetradecanoyl-CoA ⇌ H2O + (2E)-Tetradecenoyl-CoA | cytosol_0 | 4.2.1.74 | kb|g.261675.CDS.390 or kb|g.261675.CDS.91 or kb|g.261675.CDS.366 | -
Lauroyl-CoA:acetyl-CoA C-acyltransferase | Lauroyl-CoA + Acetyl-CoA ⇌ CoA + 3-Oxotetradecanoyl-CoA | cytosol_0 | 2.3.1.16 | kb|g.261675.CDS.367 | -
(S)-3-Hydroxytetradecanoyl-CoA:NAD+ oxidoreductase | NAD + (S)-3-Hydroxytetradecanoyl-CoA ⇌ H+ + NADH + 3-Oxotetradecanoyl-CoA | cytosol_0 | 1.1.1.35 | unknown gene and kb|g.261675.CDS.366 | -
(S)-Hydroxydecanoyl-CoA:NAD+ oxidoreductase | (S)-Hydroxydecanoyl-CoA + NAD ⇌ H+ + NADH + 3-Oxodecanoyl-CoA | cytosol_0 | 1.1.1.35 | unknown gene and kb|g.261675.CDS.366 | -
Octanoyl-CoA:acetyl-CoA C-acyltransferase | Octanoyl-CoA + Acetyl-CoA ⇌ 3-Oxodecanoyl-CoA + CoA | cytosol_0 | 2.3.1.16 | kb|g.261675.CDS.367 | -
(S)-Hydroxydecanoyl-CoA hydro-lyase | (S)-Hydroxydecanoyl-CoA ⇌ H2O + (2E)-Decenoyl-CoA | cytosol_0 | 4.2.1.74 | kb|g.261675.CDS.390 or kb|g.261675.CDS.91 or kb|g.261675.CDS.366 | -
(S)-3-Hydroxydodecanoyl-CoA hydro-lyase | (S)-3-Hydroxydodecanoyl-CoA ⇌ (2E)-Dodecenoyl-CoA + H2O | cytosol_0 | 4.2.1.74 | kb|g.261675.CDS.390 or kb|g.261675.CDS.91 or kb|g.261675.CDS.366 | -
Hexanoyl-CoA:acetyl-CoA C-acyltransferase | Hexanoyl-CoA + Acetyl-CoA ⇌ 3-Oxooctanoyl-CoA + CoA | cytosol_0 | 2.3.1.16 | kb|g.261675.CDS.367 | -
(S)-Hydroxyoctanoyl-CoA:NAD+ oxidoreductase | (S)-Hydroxyoctanoyl-CoA + NAD ⇌ H+ + NADH + 3-Oxooctanoyl-CoA | cytosol_0 | 1.1.1.35 | unknown gene and kb|g.261675.CDS.366 | -
(S)-3-Hydroxyhexadecanoyl-CoA:NAD+ oxidoreductase | NAD + (S)-3-Hydroxyhexadecanoyl-CoA ⇌ H+ + 3-Oxopalmitoyl-CoA + NADH | cytosol_0 | 1.1.1.35 | unknown gene and kb|g.261675.CDS.366 | -
myristoyl-CoA:acetylCoA C-myristoyltransferase | Myristoyl-CoA + Acetyl-CoA ⇌ 3-Oxopalmitoyl-CoA + CoA | cytosol_0 | 2.3.1.16 | kb|g.261675.CDS.367 | -
(S)-3-Hydroxydodecanoyl-CoA:NAD+ oxidoreductase | (S)-3-Hydroxydodecanoyl-CoA + NAD ⇌ H+ + NADH + 3-Oxododecanoyl-CoA | cytosol_0 | 1.1.1.35 | unknown gene and kb|g.261675.CDS.366 | -
Decanoyl-CoA:acetyl-CoA C-acyltransferase | Decanoyl-CoA + Acetyl-CoA ⇌ 3-Oxododecanoyl-CoA + CoA | cytosol_0 | 2.3.1.16 | kb|g.261675.CDS.367 | -
(S)-Hydroxyhexanoyl-CoA hydro-lyase | (S)-Hydroxyhexanoyl-CoA ⇌ H2O + (2E)-Hexenoyl-CoA | cytosol_0 | 4.2.1.74 | kb|g.261675.CDS.390 or kb|g.261675.CDS.91 or kb|g.261675.CDS.366 | -
Acetyl-CoA:acetyl-CoA C-acetyltransferase | Butyryl-CoA + Acetyl-CoA ⇌ CoA + 3-Oxohexanoyl-CoA | cytosol_0 | 2.3.1.16 | kb|g.261675.CDS.367 | -
(S)-Hydroxyhexanoyl-CoA:NAD+ oxidoreductase | NAD + (S)-Hydroxyhexanoyl-CoA ⇌ H+ + NADH + 3-Oxohexanoyl-CoA | cytosol_0 | 1.1.1.35 | unknown gene and kb|g.261675.CDS.366 | -
(S)-3-Hydroxyhexadecanoyl-CoA hydro-lyase | (S)-3-Hydroxyhexadecanoyl-CoA ⇌ (2E)-Hexadecenoyl-CoA + H2O | cytosol_0 | 4.2.1.74 | kb|g.261675.CDS.390 or kb|g.261675.CDS.91 or kb|g.261675.CDS.366 | -
(S)-Hydroxyoctanoyl-CoA hydro-lyase | (S)-Hydroxyoctanoyl-CoA ⇌ H2O + (2E)-Octenoyl-CoA | cytosol_0 | 4.2.1.74 | kb|g.261675.CDS.390 or kb|g.261675.CDS.91 or kb|g.261675.CDS.366 | -